Pathway: Toluene degradation - Erythrobacter sp. JK5
KEGG pathway eryt00623
Organism: Erythrobacter sp. JK5 (Prokaryotes > Bacteria > Alphaproteobacteria > Erythrobacter)
Genes are placed on KEGG's reference pathway by orthology. The organism may not use every step.
Class: Metabolism > Xenobiotics biodegradation and metabolism

## Reactions
- 3-Chloro-2-methyldienelactone => 3-Chloro-2-methylmaleylacetate. 3-Chloro-2-methyldienelactone + H2O <=> 3-Chloro-2-methylmaleylacetate (R09220, EC 3.1.1.45). Catalysed by carboxymethylenebutenolidase: KDC96_12995.
- 2-Chloro-5-methyl-cis-dienelactone => 2-Chloro-5-methylmaleylacetate. 2-Chloro-5-methyl-cis-dienelactone + H2O <=> 2-Chloro-5-methylmaleylacetate (R09222, EC 3.1.1.45). Catalysed by carboxymethylenebutenolidase: KDC96_12995.
